# Microbial metabolism in diverse environments - Massilia endophytica (part 1 of 2)
KEGG pathway meny01120
Organism: Massilia endophytica (Prokaryotes > Bacteria > Betaproteobacteria > Massilia)
Derived from the reference map by orthology, which does not show that the pathway is active here.
Class: Pathway map

Methylcitrate cycle (module M00982, complete in this genome):
1) Oxaloacetate + Propanoyl-CoA <=> 2-Methylcitrate. 2-Methylcitrate + CoA <=> Propanoyl-CoA + Oxaloacetate + H2O (R00931, EC 2.3.3.5). Catalysed by 2-methylcitrate synthase: prpC (LSQ66_04180).
2) 2-Methylcitrate <=> 2-Methyl-trans-aconitate. 2-Methylcitrate <=> 2-Methyl-trans-aconitate + H2O (R11263, EC 4.2.1.117). Catalysed by 2-methylcitrate dehydratase (2-methyl-trans-aconitate forming): acnD (LSQ66_04185).
3) 2-Methyl-trans-aconitate <=> (Z)-But-2-ene-1,2,3-tricarboxylate (R11264, EC 5.3.3.-). Catalysed by 2-methylaconitate isomerase: prpF (LSQ66_04190).
4) (Z)-But-2-ene-1,2,3-tricarboxylate <=> (2S,3R)-3-Hydroxybutane-1,2,3-tricarboxylate. (2S,3R)-3-Hydroxybutane-1,2,3-tricarboxylate <=> (Z)-But-2-ene-1,2,3-tricarboxylate + H2O (R04425, EC 4.2.1.99). Catalysed by aconitate hydratase A / 2-methylisocitrate dehydratase: acnA (LSQ66_14035).
5) (2S,3R)-3-Hydroxybutane-1,2,3-tricarboxylate <=> Succinate. (2S,3R)-3-Hydroxybutane-1,2,3-tricarboxylate <=> Pyruvate + Succinate (R00409, EC 4.1.3.30). Catalysed by isocitrate/methylisocitrate lyase: aceA (LSQ66_12400); methylisocitrate lyase: prpB (LSQ66_04175).
6) Succinate <=> Fumarate. Quinone + Succinate <=> Hydroquinone + Fumarate (R02164, EC 1.3.5.1). Catalysed by succinate dehydrogenase flavoprotein subunit: sdhA (LSQ66_14000); succinate dehydrogenase iron-sulfur subunit: LSQ66_13995; succinate dehydrogenase cytochrome b subunit: sdhC (LSQ66_14010); succinate dehydrogenase membrane anchor subunit: sdhD (LSQ66_14005).
7) Fumarate <=> (S)-Malate. (S)-Malate <=> Fumarate + H2O (R01082, EC 4.2.1.2). Catalysed by fumarate hydratase, class I: LSQ66_02680; fumarate hydratase, class II: fumC (LSQ66_03280).
8) (S)-Malate <=> Oxaloacetate. (S)-Malate + NAD+ <=> Oxaloacetate + NADH + H+ (R00342, EC 1.1.1.37). Catalysed by malate dehydrogenase: LSQ66_14020.

Pentose phosphate pathway, non-oxidative phase, fructose-6P => ribose-5P (module M00007, complete in this genome):
1) D-Fructose 6-phosphate + D-Glyceraldehyde 3-phosphate <=> D-Erythrose 4-phosphate + D-Xylulose 5-phosphate (R01067, EC 2.2.1.1). Catalysed by transketolase: tkt (LSQ66_02425), LSQ66_22990, LSQ66_22995, LSQ66_23055, LSQ66_23060.
2) D-Erythrose 4-phosphate + D-Fructose 6-phosphate <=> Sedoheptulose 7-phosphate + D-Glyceraldehyde 3-phosphate. Sedoheptulose 7-phosphate + D-Glyceraldehyde 3-phosphate <=> D-Erythrose 4-phosphate + D-Fructose 6-phosphate (R08575, EC 2.2.1.2). Catalysed by transaldolase: tal (LSQ66_15420).
3) Sedoheptulose 7-phosphate + D-Glyceraldehyde 3-phosphate <=> D-Ribose 5-phosphate + D-Xylulose 5-phosphate (R01641, EC 2.2.1.1). Catalysed by transketolase: tkt, LSQ66_22990, LSQ66_22995, LSQ66_23055, LSQ66_23060.
4) D-Xylulose 5-phosphate <=> D-Ribulose 5-phosphate. D-Ribulose 5-phosphate <=> D-Xylulose 5-phosphate (R01529, EC 5.1.3.1). Catalysed by ribulose-phosphate 3-epimerase: rpe (LSQ66_00345).
5) D-Ribulose 5-phosphate <=> D-Ribose 5-phosphate. D-Ribose 5-phosphate <=> D-Ribulose 5-phosphate (R01056, EC 5.3.1.6). Catalysed by ribose 5-phosphate isomerase A: rpiA (LSQ66_15315).

Entner-Doudoroff pathway, glucose-6P => glyceraldehyde-3P + pyruvate (module M00008, complete in this genome):
1) beta-D-Glucose 6-phosphate <=> D-Glucono-1,5-lactone 6-phosphate. beta-D-Glucose 6-phosphate + NADP+ <=> D-Glucono-1,5-lactone 6-phosphate + NADPH + H+ (R02736, EC 1.1.1.363, 1.1.1.49). Catalysed by glucose-6-phosphate 1-dehydrogenase: zwf (LSQ66_15395).
2) D-Glucono-1,5-lactone 6-phosphate <=> 6-Phospho-D-gluconate. D-Glucono-1,5-lactone 6-phosphate + H2O <=> 6-Phospho-D-gluconate (R02035, EC 3.1.1.31). Catalysed by 6-phosphogluconolactonase: LSQ66_00470.
3) 6-Phospho-D-gluconate <=> 2-Dehydro-3-deoxy-6-phospho-D-gluconate. 6-Phospho-D-gluconate <=> 2-Dehydro-3-deoxy-6-phospho-D-gluconate + H2O (R02036, EC 4.2.1.12). Catalysed by phosphogluconate dehydratase: edd (LSQ66_15380).
4) 2-Dehydro-3-deoxy-6-phospho-D-gluconate <=> D-Glyceraldehyde 3-phosphate + Pyruvate (R05605, EC 4.1.2.14). Catalysed by 2-dehydro-3-deoxyphosphogluconate aldolase / (4S)-4-hydroxy-2-oxoglutarate aldolase: eda (LSQ66_15375).

Reductive pentose phosphate cycle (Calvin cycle) (module M00165, partly present):
1) CO2 + D-Ribulose 1,5-bisphosphate <=> 3-Phospho-D-glycerate. Reaction R00024. No gene is listed for this step.
2) 3-Phospho-D-glycerate <=> 3-Phospho-D-glyceroyl phosphate. ATP + 3-Phospho-D-glycerate <=> ADP + 3-Phospho-D-glyceroyl phosphate (R01512, EC 2.7.2.3). Catalysed by phosphoglycerate kinase: LSQ66_18800.
3) 3-Phospho-D-glyceroyl phosphate <=> D-Glyceraldehyde 3-phosphate. D-Glyceraldehyde 3-phosphate + Orthophosphate + NAD+ <=> 3-Phospho-D-glyceroyl phosphate + NADH + H+ (R01061, EC 1.2.1.12). Catalysed by glyceraldehyde 3-phosphate dehydrogenase (phosphorylating): gap (LSQ66_02430).
4) D-Glyceraldehyde 3-phosphate <=> Glycerone phosphate (R01015, EC 5.3.1.1). Catalysed by triosephosphate isomerase (TIM): tpiA (LSQ66_13255).
5) D-Glyceraldehyde 3-phosphate + Glycerone phosphate <=> D-Fructose 1,6-bisphosphate. D-Fructose 1,6-bisphosphate <=> Glycerone phosphate + D-Glyceraldehyde 3-phosphate (R01068, EC 4.1.2.13). Catalysed by fructose-bisphosphate aldolase, class II: fba (LSQ66_18790).
6) D-Fructose 1,6-bisphosphate <=> D-Fructose 6-phosphate. D-Fructose 1,6-bisphosphate + H2O <=> D-Fructose 6-phosphate + Orthophosphate (R00762, EC 3.1.3.11). Catalysed by fructose-1,6-bisphosphatase I: LSQ66_16805.
7) D-Fructose 6-phosphate + D-Glyceraldehyde 3-phosphate <=> D-Erythrose 4-phosphate + D-Xylulose 5-phosphate. Reaction R01067 (tkt, LSQ66_22990, LSQ66_22995, LSQ66_23055, LSQ66_23060), as in step 1 of module M00007.
8) D-Erythrose 4-phosphate + Glycerone phosphate <=> Sedoheptulose 1,7-bisphosphate. Sedoheptulose 1,7-bisphosphate <=> Glycerone phosphate + D-Erythrose 4-phosphate (R01829, EC 4.1.2.13). Catalysed by fructose-bisphosphate aldolase, class II: fba.
9) From the product of step 7: D-Erythrose 4-phosphate + D-Fructose 6-phosphate <=> Sedoheptulose 7-phosphate + D-Glyceraldehyde 3-phosphate. Reaction R08575 (tal), as in step 2 of module M00007.
10) From the product of step 8: Sedoheptulose 1,7-bisphosphate <=> Sedoheptulose 7-phosphate. Reaction R01845. No gene is listed for this step.
11) Sedoheptulose 7-phosphate + D-Glyceraldehyde 3-phosphate <=> D-Ribose 5-phosphate + D-Xylulose 5-phosphate. Reaction R01641 (tkt, LSQ66_22990, LSQ66_22995, LSQ66_23055, LSQ66_23060), as in step 3 of module M00007.
12) D-Ribose 5-phosphate <=> D-Ribulose 5-phosphate. Reaction R01056 (rpiA), as in step 5 of module M00007.
13) From the product of step 11: D-Xylulose 5-phosphate <=> D-Ribulose 5-phosphate. Reaction R01529 (rpe), as in step 4 of module M00007.
14) D-Ribulose 5-phosphate <=> D-Ribulose 1,5-bisphosphate. Reaction R01523. No gene is listed for this step.

Pentose phosphate pathway (Pentose phosphate cycle) (module M00004, partly present):
1) beta-D-Glucose 6-phosphate <=> D-Glucono-1,5-lactone 6-phosphate. Reaction R02736 (zwf), as in step 1 of module M00008. Alternatively: beta-D-Glucose 6-phosphate + NAD+ <=> D-Glucono-1,5-lactone 6-phosphate + NADH + H+ (R10907, EC 1.1.1.363). Catalysed by glucose-6-phosphate 1-dehydrogenase: zwf.
2) D-Glucono-1,5-lactone 6-phosphate <=> 6-Phospho-D-gluconate. Reaction R02035 (LSQ66_00470), as in step 2 of module M00008.
3) 6-Phospho-D-gluconate <=> D-Ribulose 5-phosphate. Reaction R01528 or R10221. No gene is listed for this step.
4) D-Ribulose 5-phosphate <=> D-Xylulose 5-phosphate. Reaction R01529 (rpe), as in step 4 of module M00007.
5) From the product of step 3: D-Ribulose 5-phosphate <=> D-Ribose 5-phosphate. Reaction R01056 (rpiA), as in step 5 of module M00007.
6) D-Ribose 5-phosphate + D-Xylulose 5-phosphate <=> Sedoheptulose 7-phosphate + D-Glyceraldehyde 3-phosphate. Reaction R01641 (tkt, LSQ66_22990, LSQ66_22995, LSQ66_23055, LSQ66_23060), as in step 3 of module M00007.
7) Sedoheptulose 7-phosphate + D-Glyceraldehyde 3-phosphate <=> D-Erythrose 4-phosphate + D-Fructose 6-phosphate. Reaction R08575 (tal), as in step 2 of module M00007.
8) D-Erythrose 4-phosphate + D-Xylulose 5-phosphate <=> D-Fructose 6-phosphate + D-Glyceraldehyde 3-phosphate. Reaction R01067 (tkt, LSQ66_22990, LSQ66_22995, LSQ66_23055, LSQ66_23060), as in step 1 of module M00007.
9) D-Fructose 6-phosphate <=> alpha-D-Glucose 6-phosphate. alpha-D-Glucose 6-phosphate <=> D-Fructose 6-phosphate (R13199, EC 5.3.1.9). Catalysed by glucose-6-phosphate isomerase: pgi (LSQ66_15385).
10) alpha-D-Glucose 6-phosphate <=> beta-D-Glucose 6-phosphate (R02739, EC 5.1.3.15, 5.3.1.9). Catalysed by glucose-6-phosphate 1-epimerase: LSQ66_17465; glucose-6-phosphate isomerase: pgi.

Reductive citrate cycle (Arnon-Buchanan cycle) (module M00173, partly present):
1) Acetyl-CoA <=> Pyruvate. Reaction R01196 or R10866. No gene is listed for this step.
2) Pyruvate <=> Phosphoenolpyruvate. ATP + Pyruvate + H2O <=> AMP + Phosphoenolpyruvate + Orthophosphate (R00199, EC 2.7.9.2). Catalysed by pyruvate, water dikinase: ppsA (LSQ66_10405).
3) Phosphoenolpyruvate <=> Oxaloacetate. Orthophosphate + Oxaloacetate <=> H2O + Phosphoenolpyruvate + CO2 (R00345, EC 4.1.1.31). Catalysed by phosphoenolpyruvate carboxylase: ppc (LSQ66_05475).
4) Oxaloacetate <=> (S)-Malate. Reaction R00342 (LSQ66_14020), as in step 8 of module M00982.
5) (S)-Malate <=> Fumarate. Reaction R01082 (LSQ66_02680, fumC), as in step 7 of module M00982.
6) Fumarate <=> Succinate. Reaction R02164 (sdhA, LSQ66_13995, sdhC, sdhD), as in step 6 of module M00982.
7) Succinate <=> Succinyl-CoA. ATP + Succinate + CoA <=> ADP + Orthophosphate + Succinyl-CoA (R00405, EC 6.2.1.5). Catalysed by succinyl-CoA synthetase alpha subunit: sucD (LSQ66_18890); succinyl-CoA synthetase beta subunit: sucC (LSQ66_18895).
8) Succinyl-CoA <=> 2-Oxoglutarate. Reaction R01197. No gene is listed for this step.
9) 2-Oxoglutarate <=> Isocitrate. Isocitrate + NADP+ <=> 2-Oxoglutarate + CO2 + NADPH + H+ (R00267, EC 1.1.1.42). Catalysed by isocitrate dehydrogenase: icd (LSQ66_04120).
10) Isocitrate <=> cis-Aconitate. Isocitrate <=> cis-Aconitate + H2O (R01900, EC 4.2.1.3). Catalysed by aconitate hydratase A / 2-methylisocitrate dehydratase: acnA.
11) cis-Aconitate <=> Citrate. Citrate <=> cis-Aconitate + H2O (R01325, EC 4.2.1.3). Catalysed by aconitate hydratase A / 2-methylisocitrate dehydratase: acnA.
12) Citrate <=> (3S)-Citryl-CoA. Reaction R01322. No gene is listed for this step.
13) (3S)-Citryl-CoA <=> Oxaloacetate + Acetyl-CoA. Reaction R00354. No gene is listed for this step.

Phenylacetate degradation, phenylaxetate => acetyl-CoA/succinyl-CoA (module M00878, partly present):
1) Phenylacetic acid <=> Phenylacetyl-CoA. ATP + Phenylacetic acid + CoA <=> AMP + Diphosphate + Phenylacetyl-CoA (R02539, EC 6.2.1.30). Catalysed by phenylacetate-CoA ligase: paaF (LSQ66_18195).
2) Phenylacetyl-CoA <=> 2-(1,2-Epoxy-1,2-dihydrophenyl)acetyl-CoA. Phenylacetyl-CoA + Oxygen + NADPH + H+ <=> 2-(1,2-Epoxy-1,2-dihydrophenyl)acetyl-CoA + H2O + NADP+ (R09838, EC 1.14.13.149). Catalysed by ring-1,2-phenylacetyl-CoA epoxidase subunit PaaA: paaA (LSQ66_18235); ring-1,2-phenylacetyl-CoA epoxidase subunit PaaB: paaB (LSQ66_18230); ring-1,2-phenylacetyl-CoA epoxidase subunit PaaC: paaC (LSQ66_18225); ring-1,2-phenylacetyl-CoA epoxidase subunit PaaD: paaJ (LSQ66_18220); ring-1,2-phenylacetyl-CoA epoxidase subunit PaaE: paaK (LSQ66_18215).
3) 2-(1,2-Epoxy-1,2-dihydrophenyl)acetyl-CoA <=> 2-Oxepin-2(3H)-ylideneacetyl-CoA (R09837, EC 5.3.3.18). Catalysed by 2-(1,2-epoxy-1,2-dihydrophenyl)acetyl-CoA isomerase: paaG (LSQ66_18210).
4) 2-Oxepin-2(3H)-ylideneacetyl-CoA <=> 3-Oxo-5,6-dehydrosuberyl-CoA semialdehyde. 2-Oxepin-2(3H)-ylideneacetyl-CoA + H2O <=> 3-Oxo-5,6-dehydrosuberyl-CoA semialdehyde (R09836, EC 3.3.2.12). Catalysed by oxepin-CoA hydrolase / 3-oxo-5,6-dehydrosuberyl-CoA semialdehyde dehydrogenase: paaZ (LSQ66_18180).
5) 3-Oxo-5,6-dehydrosuberyl-CoA semialdehyde <=> 3-Oxo-5,6-dehydrosuberyl-CoA. 3-Oxo-5,6-dehydrosuberyl-CoA semialdehyde + NADP+ + H2O <=> 3-Oxo-5,6-dehydrosuberyl-CoA + NADPH + H+ (R09820, EC 1.2.1.91). Catalysed by oxepin-CoA hydrolase / 3-oxo-5,6-dehydrosuberyl-CoA semialdehyde dehydrogenase: paaZ.
6) 3-Oxo-5,6-dehydrosuberyl-CoA <=> 5-Carboxy-2-pentenoyl-CoA. 3-Oxo-5,6-dehydrosuberyl-CoA + CoA <=> 5-Carboxy-2-pentenoyl-CoA + Acetyl-CoA (R09839, EC 2.3.1.223). Catalysed by 2-(1,2-epoxy-1,2-dihydrophenyl)acetyl-CoA isomerase: paaG.
7) 5-Carboxy-2-pentenoyl-CoA <=> (3S)-3-Hydroxyadipyl-CoA. 5-Carboxy-2-pentenoyl-CoA + H2O <=> (3S)-3-Hydroxyadipyl-CoA (R06942, EC 4.2.1.17). Catalysed by 3-hydroxyacyl-CoA dehydrogenase / enoyl-CoA hydratase / 3-hydroxybutyryl-CoA epimerase: LSQ66_02045.
8) (3S)-3-Hydroxyadipyl-CoA <=> 3-Oxoadipyl-CoA. (3S)-3-Hydroxyadipyl-CoA + NAD+ <=> 3-Oxoadipyl-CoA + NADH + H+ (R06941, EC 1.1.1.157, 1.1.1.35). Catalysed by 3-hydroxybutyryl-CoA dehydrogenase: paaC (LSQ66_18205); 3-hydroxyacyl-CoA dehydrogenase / enoyl-CoA hydratase / 3-hydroxybutyryl-CoA epimerase: LSQ66_02045.
9) 3-Oxoadipyl-CoA <=> Succinyl-CoA. Succinyl-CoA + Acetyl-CoA <=> CoA + 3-Oxoadipyl-CoA (R00829, EC 2.3.1.16, 2.3.1.174). Catalysed by acetyl-CoA acyltransferase: LSQ66_09255, LSQ66_24280; 3-oxoadipyl-CoA thiolase: pcaF (LSQ66_18190).

Formaldehyde assimilation, serine pathway (module M00346, partly present):
1) Glycine <=> L-Serine. 5,10-Methylenetetrahydrofolate + Glycine + H2O <=> Tetrahydrofolate + L-Serine (R00945, EC 2.1.2.1). Catalysed by glycine hydroxymethyltransferase: LSQ66_04765.
2) L-Serine <=> Hydroxypyruvate. Reaction R00588. No gene is listed for this step.
3) Hydroxypyruvate <=> D-Glycerate. D-Glycerate + NAD+ <=> Hydroxypyruvate + NADH + H+ (R01388, EC 1.1.1.29, 1.1.1.81). Catalysed by glycerate dehydrogenase: LSQ66_07225; glyoxylate/hydroxypyruvate reductase: LSQ66_22320.
4) D-Glycerate <=> 2-Phospho-D-glycerate. D-Glycerate + ATP <=> 2-Phospho-D-glycerate + ADP (R08572, EC 2.7.1.165). Catalysed by glycerate 2-kinase: LSQ66_22890.
5) 2-Phospho-D-glycerate <=> Phosphoenolpyruvate. 2-Phospho-D-glycerate <=> Phosphoenolpyruvate + H2O (R00658, EC 4.2.1.11). Catalysed by enolase 1/2/3: eno (LSQ66_15180).
6) Phosphoenolpyruvate <=> Oxaloacetate. Reaction R00345 (ppc), as in step 3 of module M00173.
7) Oxaloacetate <=> (S)-Malate. Reaction R00342 (LSQ66_14020), as in step 8 of module M00982.
8) (S)-Malate <=> L-Malyl-CoA. Reaction R01256. No gene is listed for this step.
9) L-Malyl-CoA <=> Glyoxylate. Reaction R00473. No gene is listed for this step.
10) Glyoxylate <=> Glycine. Reaction R00588. No gene is listed for this step.

Assimilatory sulfate reduction, sulfate => H2S (module M00176, partly present):
1) Sulfate <=> Adenylyl sulfate. ATP + Sulfate <=> Diphosphate + Adenylyl sulfate (R00529, EC 2.7.7.4). Catalysed by sulfate adenylyltransferase subunit 1: LSQ66_04250; sulfate adenylyltransferase subunit 2: cysD (LSQ66_04255).
2) Adenylyl sulfate <=> 3'-Phosphoadenylyl sulfate. Reaction R00509. No gene is listed for this step.
3) 3'-Phosphoadenylyl sulfate <=> Sulfite. Thioredoxin + 3'-Phosphoadenylyl sulfate <=> Thioredoxin disulfide + Sulfite + Adenosine 3',5'-bisphosphate (R02021, EC 1.8.4.8). Catalysed by phosphoadenosine phosphosulfate reductase: LSQ66_04260.
4) Sulfite <=> Hydrogen sulfide. Hydrogen sulfide + 3 NADP+ + 3 H2O <=> Sulfite + 3 NADPH + 3 H+ (R00858, EC 1.8.1.2). Catalysed by sulfite reductase (NADPH) flavoprotein alpha-component: LSQ66_14725; sulfite reductase (NADPH) hemoprotein beta-component: LSQ66_04270.

Assimilatory nitrate reduction, nitrate => ammonia (module M00531, partly present):
1) Nitrate <=> Nitrite. Nitrite + Acceptor + H2O <=> Nitrate + Reduced acceptor (R00798, EC 1.7.99.-). Catalysed by assimilatory nitrate reductase catalytic subunit: LSQ66_19035.
2) Nitrite <=> Ammonia. Ammonia + 3 NAD+ + 2 H2O <=> Nitrite + 3 NADH + 3 H+ (R00787, EC 1.7.1.15, 1.7.1.4). Catalysed by nitrite reductase (NADH) large subunit: nirB (LSQ66_19050); nitrite reductase (NADH) small subunit: nirD (LSQ66_19045); nitrite reductase [NAD(P)H] large subunit: LSQ66_19040. Alternatively: Ammonia + 3 NADP+ + 2 H2O <=> Nitrite + 3 NADPH + 3 H+ (R00789, EC 1.7.1.4). Catalysed by nitrite reductase [NAD(P)H] large subunit: LSQ66_19040.

Further reactions:
- Acetyl-CoA <=> Malonyl-CoA. ATP + Acetyl-CoA + HCO3- <=> ADP + Orthophosphate + Malonyl-CoA (R00742, EC 6.4.1.2). Catalysed by acetyl-CoA carboxylase, biotin carboxylase subunit: accC (LSQ66_17935); acetyl-CoA carboxylase carboxyl transferase subunit alpha: LSQ66_06680; acetyl-CoA carboxylase carboxyl transferase subunit beta: accD (LSQ66_14630); acetyl-CoA carboxylase biotin carboxyl carrier protein: accB (LSQ66_17930).
- 3-Hydroxypropionyl-CoA <=> Propenoyl-CoA. 3-Hydroxypropionyl-CoA <=> Propenoyl-CoA + H2O (R03045, EC 4.2.1.17). Catalysed by 3-hydroxyacyl-CoA dehydrogenase / enoyl-CoA hydratase / 3-hydroxybutyryl-CoA epimerase: LSQ66_02045.
- 3-Methylfumaryl-CoA <=> (3S)-Citramalyl-CoA. 3-Methylfumaryl-CoA + H2O <=> (3S)-Citramalyl-CoA (R09282, EC 4.2.1.153). Catalysed by 3-methylfumaryl-CoA hydratase: LSQ66_05930.
- Crotonoyl-CoA <=> (S)-3-Hydroxybutanoyl-CoA. (S)-3-Hydroxybutanoyl-CoA <=> Crotonoyl-CoA + H2O (R03026, EC 4.2.1.17). Catalysed by 3-hydroxyacyl-CoA dehydrogenase / enoyl-CoA hydratase / 3-hydroxybutyryl-CoA epimerase: LSQ66_02045.
- (S)-3-Hydroxybutanoyl-CoA <=> Acetoacetyl-CoA. (S)-3-Hydroxybutanoyl-CoA + NAD+ <=> Acetoacetyl-CoA + NADH + H+ (R01975, EC 1.1.1.35). Catalysed by 3-hydroxyacyl-CoA dehydrogenase / enoyl-CoA hydratase / 3-hydroxybutyryl-CoA epimerase: LSQ66_02045; 3-hydroxyacyl-CoA dehydrogenase: LSQ66_08805, LSQ66_24270.
- Acetoacetyl-CoA <=> Acetyl-CoA. 2 Acetyl-CoA <=> CoA + Acetoacetyl-CoA (R00238, EC 2.3.1.16, 2.3.1.9). Catalysed by acetyl-CoA C-acetyltransferase: LSQ66_02040, LSQ66_21205, LSQ66_22505; acetyl-CoA acyltransferase: LSQ66_09255, LSQ66_24280.
- 2-Hydroxymuconate <=> gamma-Oxalocrotonate (R03966, EC 5.3.2.6). Catalysed by 4-oxalocrotonate tautomerase: LSQ66_00750, LSQ66_12195, LSQ66_17630.
- 2-Hydroxy-5-methyl-cis,cis-muconate <=> 2-Oxo-5-methyl-cis-muconate (R05389, EC 5.3.2.6). Catalysed by 4-oxalocrotonate tautomerase: LSQ66_00750, LSQ66_12195, LSQ66_17630.
- Acetoacetyl-CoA <=> (R)-3-Hydroxybutanoyl-CoA. (R)-3-Hydroxybutanoyl-CoA + NADP+ <=> Acetoacetyl-CoA + NADPH + H+ (R01977, EC 1.1.1.36). Catalysed by acetoacetyl-CoA reductase: phbB (LSQ66_21200).
- Oxaloacetate + Acetyl-CoA <=> Citrate. Citrate + CoA <=> Acetyl-CoA + H2O + Oxaloacetate (R00351, EC 2.3.3.1, 2.3.3.5). Catalysed by citrate synthase: LSQ66_09570, gltA (LSQ66_13985); 2-methylcitrate synthase: prpC.
- Isocitrate <=> Oxalosuccinate. Isocitrate + NADP+ <=> Oxalosuccinate + NADPH + H+ (R01899, EC 1.1.1.42). Catalysed by isocitrate dehydrogenase: icd.
- Oxalosuccinate <=> 2-Oxoglutarate. Oxalosuccinate <=> 2-Oxoglutarate + CO2 (R00268, EC 1.1.1.42). Catalysed by isocitrate dehydrogenase: icd.
- 2-Oxoglutarate <=> L-Glutamate. L-Glutamate + NADP+ + H2O <=> 2-Oxoglutarate + Ammonia + NADPH + H+ (R00248, EC 1.4.1.13, 1.4.1.3). Catalysed by glutamate dehydrogenase (NAD(P)+): LSQ66_06095; glutamate synthase (NADPH) large chain: LSQ66_22570; glutamate synthase (NADPH) small chain: LSQ66_22575.
- 5-Oxopentanoate <=> Glutarate. 5-Oxopentanoate + NAD+ + H2O <=> Glutarate + NADH + H+ (R02401, EC 1.2.1.20). Catalysed by succinate-semialdehyde dehydrogenase / glutarate-semialdehyde dehydrogenase: gabD (LSQ66_21585).
- Glutarate <=> Glutaryl-CoA. Glutarate + Succinyl-CoA <=> Glutaryl-CoA + Succinate (R13035, EC 2.8.3.-). Catalysed by glutaryl-CoA transferase: LSQ66_03025.
- Glutaryl-CoA <=> Crotonoyl-CoA. Glutaryl-CoA + Electron-transferring flavoprotein <=> Crotonoyl-CoA + Reduced electron-transferring flavoprotein + CO2 (R02488, EC 1.3.8.6). Catalysed by glutaryl-CoA dehydrogenase: LSQ66_18755.
- L-Lysine <=> D-Lysine (R00460, EC 5.1.1.10). Catalysed by amino-acid racemase: LSQ66_17530.
- Delta1-Piperideine-2-carboxylate <=> L-Pipecolate. L-Pipecolate + NADP+ <=> Delta1-Piperideine-2-carboxylate + NADPH + H+ (R02203, EC 1.5.1.1). Catalysed by 1-piperideine-2-carboxylate/1-pyrroline-2-carboxylate reductase [NAD(P)H]: LSQ66_19835.
- Acetate <=> Acetyl-CoA. ATP + Acetate + CoA <=> AMP + Diphosphate + Acetyl-CoA (R00235, EC 6.2.1.1). Catalysed by acetyl-CoA synthetase: acs (LSQ66_02695).
- 10-Formyltetrahydrofolate <=> 5,10-Methenyltetrahydrofolate. 5,10-Methenyltetrahydrofolate + H2O <=> 10-Formyltetrahydrofolate + H+ (R01655, EC 3.5.4.9). Catalysed by methylenetetrahydrofolate dehydrogenase (NADP+) / methenyltetrahydrofolate cyclohydrolase: folD (LSQ66_16290).
- 5,10-Methenyltetrahydrofolate <=> 5,10-Methylenetetrahydrofolate. 5,10-Methylenetetrahydrofolate + NADP+ <=> 5,10-Methenyltetrahydrofolate + NADPH (R01220, EC 1.5.1.5). Catalysed by methylenetetrahydrofolate dehydrogenase (NADP+) / methenyltetrahydrofolate cyclohydrolase: folD.
- 5,10-Methylenetetrahydrofolate <=> 5-Methyltetrahydrofolate. 5-Methyltetrahydrofolate + NAD+ <=> 5,10-Methylenetetrahydrofolate + NADH + H+ (R07168, EC 1.5.1.54). Catalysed by methylenetetrahydrofolate reductase (NADH): metF (LSQ66_20420).
- (2R)-3-Sulfolactate <=> 3-Sulfopyruvate. (2R)-3-Sulfolactate + NAD+ <=> 3-Sulfopyruvate + NADH + H+ (R07136, EC 1.1.1.37). Catalysed by malate dehydrogenase: LSQ66_14020.
- D-Galactonate <=> 2-Dehydro-3-deoxy-D-galactonate. D-Galactonate <=> 2-Dehydro-3-deoxy-D-galactonate + H2O (R03033, EC 4.2.1.6). Catalysed by galactonate dehydratase: dgoD (LSQ66_12015).
- L-Aspartate <=> 4-Phospho-L-aspartate. ATP + L-Aspartate <=> ADP + 4-Phospho-L-aspartate (R00480, EC 2.7.2.4). Catalysed by aspartate kinase: LSQ66_06690.
- 4-Phospho-L-aspartate <=> L-Aspartate 4-semialdehyde. L-Aspartate 4-semialdehyde + Orthophosphate + NADP+ <=> 4-Phospho-L-aspartate + NADPH + H+ (R02291, EC 1.2.1.11). Catalysed by aspartate-semialdehyde dehydrogenase: asd (LSQ66_14660).
- 5-Carboxymethyl-2-hydroxymuconate <=> 5-Carboxy-2-oxohept-3-enedioate (R04379, EC 5.3.3.10). Catalysed by 5-carboxymethyl-2-hydroxymuconate isomerase: LSQ66_18570.
- 3-Oxopropanoate <=> Acetyl-CoA. 3-Oxopropanoate + CoA + NAD+ <=> Acetyl-CoA + CO2 + NADH + H+ (R00705, EC 1.2.1.18, 1.2.1.27). Catalysed by malonate-semialdehyde dehydrogenase (acetylating) / methylmalonate-semialdehyde dehydrogenase: LSQ66_01990.
- 3-Oxopropanoate <=> Acetyl-CoA. 3-Oxopropanoate + CoA + NADP+ <=> Acetyl-CoA + CO2 + NADPH + H+ (R00706, EC 1.2.1.18). Catalysed by malonate-semialdehyde dehydrogenase (acetylating) / methylmalonate-semialdehyde dehydrogenase: LSQ66_01990.
- D-Fructose 6-phosphate <=> D-Fructose 1,6-bisphosphate. ATP + D-Fructose 6-phosphate <=> ADP + D-Fructose 1,6-bisphosphate (R00756, EC 2.7.1.11). Catalysed by ATP-dependent phosphofructokinase / diphosphate-dependent phosphofructokinase: LSQ66_18960.
- (S)-Malate <=> Pyruvate + CO2. (S)-Malate + NADP+ <=> Pyruvate + CO2 + NADPH + H+ (R00216, EC 1.1.1.40). Catalysed by malate dehydrogenase (oxaloacetate-decarboxylating)(NADP+): LSQ66_18640.
- 2-Oxo-2,3-dihydrofuran-5-acetate <=> 3-Oxoadipate. 2-Oxo-2,3-dihydrofuran-5-acetate + H2O <=> 3-Oxoadipate (R02991, EC 3.1.1.24). Catalysed by 3-oxoadipate enol-lactonase: LSQ66_19250.
- 3-(Methylthio)propanoyl-CoA <=> 3-(Methylthio)acryloyl-CoA. 3-(Methylthio)propanoyl-CoA + Acceptor <=> 3-(Methylthio)acryloyl-CoA + Reduced acceptor (R11130, EC 1.3.99.41). Catalysed by 3-(methylsulfanyl)propanoyl-CoA dehydrogenase: LSQ66_03055, LSQ66_24265.
- Nitrite <=> Nitric oxide. Nitric oxide + H2O + Ferricytochrome c <=> Nitrite + Ferrocytochrome c + H+ (R00783, EC 1.7.2.1). Catalysed by nitrite reductase (NO-forming): nirK (LSQ66_22030).
- Nitrite <=> Nitric oxide. Nitric oxide + H2O + Oxidized azurin <=> Nitrite + Reduced azurin + H+ (R00785, EC 1.7.2.1). Catalysed by nitrite reductase (NO-forming): nirK.
- Thiosulfate <=> Sulfate. Thiosulfate + 5 H2O + 8 Ferricytochrome c <=> 2 Sulfate + 8 Ferrocytochrome c + 10 H+ (R10151). Catalysed by L-cysteine S-thiosulfotransferase: soxA (LSQ66_09970), soxA (LSQ66_23180); L-cysteine S-thiosulfotransferase: soxX (LSQ66_09965), soxX (LSQ66_23165); S-sulfosulfanyl-L-cysteine sulfohydrolase: soxB (LSQ66_09960); sulfane dehydrogenase subunit SoxC: soxC (LSQ66_09990); sulfur-oxidizing protein SoxY: soxY (LSQ66_09980), LSQ66_23170; sulfur-oxidizing protein SoxZ: soxZ (LSQ66_09975), soxZ (LSQ66_23175); S-disulfanyl-L-cysteine oxidoreductase SoxD: LSQ66_09985.
- Hydrogen sulfide <=> Sulfur. Hydrogen sulfide + 2 Ferricytochrome c <=> Sulfur + 2 Ferrocytochrome c + 2 H+ (R09499, EC 1.8.2.3). Catalysed by sulfide dehydrogenase [flavocytochrome c] flavoprotein chain: LSQ66_23190; cytochrome subunit of sulfide dehydrogenase: LSQ66_23185.
- Nitric oxide <=> Nitrous oxide. 2 Nitric oxide + 2 Ferrocytochrome c + 2 H+ <=> Nitrous oxide + 2 Ferricytochrome c + H2O (R00294, EC 1.7.2.5). Catalysed by nitric oxide reductase subunit B: LSQ66_22000.
- Acetaldehyde <=> Acetate. Acetaldehyde + NAD+ + H2O <=> Acetate + NADH + H+ (R00710, EC 1.2.1.3). Catalysed by aldehyde dehydrogenase (NAD+): LSQ66_01920.
- Glycolate <=> Glyoxylate. Glycolate + NADP+ <=> Glyoxylate + NADPH + H+ (R00465, EC 1.1.1.79). Catalysed by glyoxylate/hydroxypyruvate reductase: LSQ66_22320.
- Glycolate <=> Glyoxylate. Glycolate + Oxygen <=> Glyoxylate + Hydrogen peroxide (R00475, EC 1.1.3.15). Catalysed by glycolate dehydrogenase FAD-linked subunit: LSQ66_01180; glycolate dehydrogenase FAD-binding subunit: glcE (LSQ66_01185); glycolate dehydrogenase iron-sulfur subunit: glcF (LSQ66_01190).
- Glycolate <=> Glyoxylate. Glycolate + Acceptor <=> Glyoxylate + Reduced acceptor (R00476, EC 1.1.99.14). Catalysed by glycolate dehydrogenase FAD-linked subunit: LSQ66_01180; glycolate dehydrogenase FAD-binding subunit: glcE; glycolate dehydrogenase iron-sulfur subunit: glcF.
- Glycolate <=> Glyoxylate. Glycolate + NAD+ <=> Glyoxylate + NADH + H+ (R00717, EC 1.1.1.29). Catalysed by glycerate dehydrogenase: LSQ66_07225.
- Fumarate + Acetoacetate <=> 4-Fumarylacetoacetate. Acetoacetate + Fumarate <=> 4-Fumarylacetoacetate + H2O (R01364, EC 3.7.1.2). Catalysed by fumarylacetoacetate (FAA) hydrolase: LSQ66_13490.
- (S)-Malate <=> Glyoxylate. (S)-Malate + CoA <=> Acetyl-CoA + H2O + Glyoxylate (R00472, EC 2.3.3.9). Catalysed by malate synthase: aceB (LSQ66_08405).
- Pyruvate <=> Phosphoenolpyruvate. ATP + Pyruvate <=> ADP + Phosphoenolpyruvate (R00200, EC 2.7.1.40). Catalysed by pyruvate kinase: pyk (LSQ66_18795).
